Thiamine metabolism in Lacticaseibacillus thailandensis DSM 22698 = JCM 13996
Subsystem of Lactobacillus thailandensis DSM 22698 = JCM 13996 (Tjmoutinho/Lactobacillus), a genome-scale metabolic model of Lacticaseibacillus thailandensis DSM 22698 = JCM 13996. It holds 5 reactions and 4 genes.
The model file names no subsystems; reactions are grouped by the subsystem or pathway that their identifiers have in BiGG, VMH, KEGG or MetaCyc, so a group may be only a fragment of its pathway.

1. ATP:thiamine diphosphotransferase, EC 2.7.6.2
   ATP + Thiamin ⇌ AMP + TPP + H+  (cytosol)
   Genes: 1423810_._4_._peg_._547

2. ATP:thiamin-phosphate phosphotransferase, EC 2.7.4.16
   ATP + H+ + Thiamine phosphate ⇌ ADP + TPP  (cytosol)
   Genes: 1423810_._4_._peg_._51

3. Thiamin hydrolase, EC 3.5.99.2
   H2O + Thiamin → H+ + Toxopyrimidine + 4-Methyl-5--2-hydroxyethyl-thiazole  (cytosol)
   Genes: 1423810_._4_._peg_._1923

4. ATP:4-amino-5-hydroxymethyl-2-methylpyrimidine 5-phosphotransferase, EC 2.7.1.49
   ATP + Toxopyrimidine ⇌ ADP + H+ + 4-Amino-5-phosphomethyl-2-methylpyrimidine  (cytosol)
   Genes: 1423810_._4_._peg_._1842

5. ATP:4-amino-2-methyl-5-phosphomethylpyrimidine phosphotransferase, EC 2.7.4.7
   ATP + H+ + 4-Amino-5-phosphomethyl-2-methylpyrimidine ⇌ ADP + 4-Amino-2-methyl-5-diphosphomethylpyrimidine  (cytosol)
   Genes: 1423810_._4_._peg_._1842